Carbapenem biosynthesis - Bibersteinia trehalosi USDA-ARS-USMARC-190
KEGG pathway btra00332
Organism: Bibersteinia trehalosi USDA-ARS-USMARC-190 (Prokaryotes > Bacteria > other Gammaproteobacteria > Bibersteinia)
Genes are placed on KEGG's reference pathway by orthology. The organism may not use every step.
Class: Metabolism > Biosynthesis of other secondary metabolites

[Reactions]
  L-Glutamate => L-Glutamyl 5-phosphate. ATP + L-Glutamate <=> ADP + L-Glutamyl 5-phosphate (R00239, EC 2.7.2.11). Catalysed by glutamate 5-kinase: F544_11970.
  L-Glutamyl 5-phosphate => L-Glutamate 5-semialdehyde. L-Glutamate 5-semialdehyde + Orthophosphate + NADP+ <=> L-Glutamyl 5-phosphate + NADPH + H+ (R03313, EC 1.2.1.41). Catalysed by glutamate-5-semialdehyde dehydrogenase: F544_2320.
